Lipopolysaccharide biosynthesis in an organism or community that the file does not name
Subsystem of Psychrobacter_sp_S23_bc19_testmultiplegenomes (TheMEMOLab/SalmonMicrobialGenomeAtlas_SMGA), a genome-scale metabolic model of an organism or community that the file does not name. It holds 30 reactions and 11 genes.

1. 3-deoxy-D-manno-octulosonic-acid 8-phosphate synthease, reversible (KDOPSr)
   D-Arabinose 5-phosphate + Water + Phosphoenolpyruvate <-> 3-Deoxy-D-manno-octulosonate 8-phosphate + hydrogenphosphate  (cytosol)
   Genes: Psychrobacter_sp._S23_bc19__testmultiplegenomes.RAST.CDS.496

2. 3-deoxy-manno-octulosonate-8-phosphatase (KDOPP), EC 3.1.3.45
   Water + 3-Deoxy-D-manno-octulosonate 8-phosphate -> 3-Deoxy-D-manno-2-octulosonate + hydrogenphosphate  (cytosol)
   Genes: Psychrobacter_sp._S23_bc19__testmultiplegenomes.RAST.CDS.1514

3. 3-deoxy-manno-octulosonate cytidylyltransferase (KDOCT2), EC 2.7.7.38
   CTP + 3-Deoxy-D-manno-2-octulosonate -> CMP-3-deoxy-D-manno-octulosonate + Diphosphate  (cytosol)
   Genes: Psychrobacter_sp._S23_bc19__testmultiplegenomes.RAST.CDS.943

4. 3-deoxy-D-manno-octulosonic acid transferase (CDOSKT)
   CMP-3-deoxy-D-manno-octulosonate + KDO-lipid IV(A) <-> CMP + proton + KDO(2)-lipid IV(A)  (cytosol)
   Genes: Psychrobacter_sp._S23_bc19__testmultiplegenomes.RAST.CDS.599

5. Endotoxin Synthesis (lauroyl transferase) (EDTXS1), EC 2.3.1.241
   Dodecanoyl-ACP (n-C12:0ACP) + KDO(2)-lipid IV(A) -> acyl carrier protein + KDO(2)-lipid IV(A) with laurate  (cytosol)
   Genes: Psychrobacter_sp._S23_bc19__testmultiplegenomes.RAST.CDS.1089 or Psychrobacter_sp._S23_bc19__testmultiplegenomes.RAST.CDS.1903

6. Endotoxin Synthesis (myristoyl transferase) (EDTXS2), EC 2.3.1.243
   KDO(2)-lipid IV(A) with laurate + Myristoyl-ACP (n-C14:0ACP) -> acyl carrier protein + KDO(2)-lipid (A)  (cytosol)

7. heptosyltransferase I (LPS core synthesis) (HEPT1), EC 2.4
   ADP-L-glycero-D-manno-heptose + KDO(2)-lipid (A) -> ADP + proton + heptosyl-kdo2-lipidA  (cytosol)

8. heptosyltransferase II (LPS core synthesis) (HEPT2), EC 2
   ADP-L-glycero-D-manno-heptose + heptosyl-kdo2-lipidA -> ADP + proton + heptosyl-heptosyl-kdo2-lipidA  (cytosol)

9. LPS heptose kinase I (LPS core synthesis) (HEPK1)
   ATP + heptosyl-heptosyl-kdo2-lipidA -> ADP + proton + phospho-heptosyl-heptosyl-kdo2-lipidA  (cytosol)

10. heptosyltransferase III (LPS core synthesis) (HEPT3)
   ADP-L-glycero-D-manno-heptose + phospho-heptosyl-heptosyl-kdo2-lipidA -> ADP + proton + heptosyl-phospho-heptosyl-heptosyl-kdo2-lipidA  (cytosol)

11. LPS heptose kinase II (LPS core synthesis) (HEPK2)
   ATP + heptosyl-phospho-heptosyl-heptosyl-kdo2-lipidA -> ADP + proton + phospho-heptosyl-phospho-heptosyl-heptosyl-kdo2-lipidA  (cytosol)

12. 3-deoxy-D-manno-octulosonic acid transferase III (LPS core biosynthesis) (MOAT3C)
   CMP-3-deoxy-D-manno-octulosonate + phospho-heptosyl-phospho-heptosyl-heptosyl-kdo2-lipidA -> CMP + proton + kdo-phospho-heptosyl-phospho-heptosyl-heptosyl-kdo2-lipidA  (cytosol)

13. rhamnosyltransferase I (LPS core biosynthesis) (RHAT1)
   dTDP-L-rhamnose + kdo-phospho-heptosyl-phospho-heptosyl-heptosyl-kdo2-lipidA -> dTDP + proton + inner core oligosaccharide lipid A (E coli)  (cytosol)

14. glucosyltransferase I (LPS core synthesis) (GLCTR1)
   inner core oligosaccharide lipid A (E coli) + UDPglucose -> glucosyl-inner core oligosaccharide lipid A + proton + UDP  (cytosol)

15. galactosyltransferase I (LPS core synthesis) (GALT1)
   glucosyl-inner core oligosaccharide lipid A + UDPglucose -> galactosyl-glucosyl-inner core oligosaccharide lipid A + proton + UDP  (cytosol)

16. glucosyltransferase II (LPS core synthesis) (GLCTR2)
   galactosyl-glucosyl-inner core oligosaccharide lipid A + UDPglucose -> glucosyl-galactosyl-glucosyl-inner core oligosaccharide lipid A + proton + UDP  (cytosol)

17. glucosyltransferase III (LPS core synthesis) (GLCTR3)
   glucosyl-galactosyl-glucosyl-inner core oligosaccharide lipid A + UDPglucose -> glucosyl-glucosyl-galactosyl-glucosyl-inner core oligosaccharide lipid A + proton + UDP  (cytosol)

18. heptosyltransferase IV (LPS core synthesis) (HEPT4), EC 2.4.1.56
   ADP-L-glycero-D-manno-heptose + glucosyl-glucosyl-galactosyl-glucosyl-inner core oligosaccharide lipid A -> ADP + core oligosaccharide lipid A + proton  (cytosol)

19. 3-deoxy-D-manno-octulosonic acid transferase (MOAT), EC 2.4.99.12
   CMP-3-deoxy-D-manno-octulosonate + 2,3,23-Tetrakis(beta-hydroxymyristoyl)-D-glucosaminyl-1,6-beta-D-glucosamine 1,4-bisphosphate -> CMP + proton + KDO-lipid IV(A)  (cytosol)
   Genes: Psychrobacter_sp._S23_bc19__testmultiplegenomes.RAST.CDS.599

20. sedoheptulose 7-phosphate isomerase (reversible) (S7PIr)
   Sedoheptulose 7-phosphate <-> D-Glycero-D-manno-heptose 7-phosphate  (cytosol)

21. D-glycero-D-manno-heptose 7-phosphate kinase (GMHEPK)
   ATP + D-Glycero-D-manno-heptose 7-phosphate -> ADP + D-Glycero-D-manno-heptose 1,7-bisphosphate + proton  (cytosol)

22. D-glycero-D-manno-heptose 1,7-bisphosphate phosphatase (GMHEPPA)
   D-Glycero-D-manno-heptose 1,7-bisphosphate + Water -> D-Glycero-D-manno-heptose 1-phosphate + hydrogenphosphate  (cytosol)

23. D-glycero-D-manno-hepose 1-phosphate adenyltransferase (GMHEPAT), EC 2.7.7.70
   ATP + D-Glycero-D-manno-heptose 1-phosphate + proton -> ADP-D-glycero-D-manno-heptose + Diphosphate  (cytosol)

24. ADP-D-glycero-D-manno-heptose epimerase (AGMHE), EC 5.1.3.20
   ADP-D-glycero-D-manno-heptose -> ADP-L-glycero-D-manno-heptose  (cytosol)

25. dTDP-4-dehydrorhamnose reductase, reversible (TDPDRRr)
   dTDP-4-dehydro-6-deoxy-L-mannose(2-) + proton + Nicotinamide adenine dinucleotide phosphate - reduced <-> dTDP-L-rhamnose + Nicotinamide adenine dinucleotide phosphate  (cytosol)

26. UDP-3-O-acetylglucosamine deacetylase (UHGADA), EC 3.5.1.108
   Water + UDP-3-O-(3-hydroxytetradecanoyl)-N-acetylglucosamine -> Acetate + UDP-3-O-(3-hydroxytetradecanoyl)-D-glucosamine  (cytosol)
   Genes: Psychrobacter_sp._S23_bc19__testmultiplegenomes.RAST.CDS.314

27. UDP-3-O-(3-hydroxymyristoyl)glucosamine acyltransferase (U23GAAT), EC 2.3.1.191
   (R)-3-Hydroxytetradecanoyl-[acyl-carrier protein] + UDP-3-O-(3-hydroxytetradecanoyl)-D-glucosamine -> acyl carrier protein + proton + UDP-2,3-bis(3-hydroxytetradecanoyl)glucosamine  (cytosol)
   Genes: Psychrobacter_sp._S23_bc19__testmultiplegenomes.RAST.CDS.629

28. Lipid A disaccaride synthase (LPADSS), EC 2.4.1.182
   2,3-Bis(3-hydroxytetradecanoyl)-beta-D-glucosaminyl 1-phosphate + UDP-2,3-bis(3-hydroxytetradecanoyl)glucosamine -> proton + Lipid A Disaccharide + UDP  (cytosol)
   Genes: Psychrobacter_sp._S23_bc19__testmultiplegenomes.RAST.CDS.1531

29. Tetraacyldisaccharide 4kinase (TDSK), EC 2.7.1.130
   ATP + Lipid A Disaccharide -> ADP + proton + 2,3,23-Tetrakis(beta-hydroxymyristoyl)-D-glucosaminyl-1,6-beta-D-glucosamine 1,4-bisphosphate  (cytosol)
   Genes: Psychrobacter_sp._S23_bc19__testmultiplegenomes.RAST.CDS.942

30. UDP-sugar hydrolase (USHD), EC 3.6.1.54
   Water + UDP-2,3-bis(3-hydroxytetradecanoyl)glucosamine -> 2 proton + 2,3-Bis(3-hydroxytetradecanoyl)-beta-D-glucosaminyl 1-phosphate + UMP  (cytosol)
   Genes: Psychrobacter_sp._S23_bc19__testmultiplegenomes.RAST.CDS.1886